A KEGG organism pathway
Organism: Anastrepha ludens (Mexican fruit fly) (Eukaryotes > Animals > Insects > Diptera) (part 9 of 9)
Projected from a reference pathway through KEGG orthologs, so not all of it need apply to this organism.

[Further reactions]
- Protein lysine <=> Protein N6-methyl-L-lysine. Protein lysine + S-Adenosyl-L-methionine <=> Protein N6-methyl-L-lysine + S-Adenosyl-L-homocysteine (R03875, EC 2.1.1.354, 2.1.1.355, 2.1.1.356, 2.1.1.357, 2.1.1.360, 2.1.1.361, 2.1.1.367, 2.1.1.60). Catalysed by [histone H3]-lysine9 N-methyltransferase (ecotropic virus integration site 1 protein): 128863850; [histone H3]-lysine4 N-trimethyltransferase ASH1L: ash1 (128861022); [histone H3]-lysine4 N-trimethyltransferase MLL1: trx (128868355); [histone H3]-lysine4 N-trimethyltransferase MLL3: 128865738; [histone H3]-lysine9 N-trimethyltransferase SUV39H: 128865172; [histone H3]-lysine9 N-trimethyltransferase EHMT: G9a (128858916); [histone H3]-lysine4 N-trimethyltransferase SETD1: Set1 (128866797); [histone H3]-lysine36 N-dimethyltransferase NSD2: NSD (128855288); [histone H3]-lysine4/36 N-trimethyltransferase SMYD: Smyd3 (128858977); [histone H3]-lysine79 N-trimethyltransferase: gpp (128862008); [histone H4]-lysine20 N-methyltransferase SETD8: Set8 (128854923); [histone H3]-lysine27 N-trimethyltransferase EZH2: E(z) (128861328); [histone H3]-lysine36 N-dimethyltransferase SETMAR: 128855284, 128857646, 128858158, 128868138; calmodulin-lysine N-methyltransferase: 128863573.
- Protein N6-methyl-L-lysine <=> Protein N6,N6-dimethyl-L-lysine. S-Adenosyl-L-methionine + Protein N6-methyl-L-lysine <=> S-Adenosyl-L-homocysteine + Protein N6,N6-dimethyl-L-lysine (R04866, EC 2.1.1.354, 2.1.1.355, 2.1.1.356, 2.1.1.357, 2.1.1.360, 2.1.1.362, 2.1.1.60). Catalysed by [histone H3]-lysine4 N-trimethyltransferase ASH1L: ash1; [histone H3]-lysine4 N-trimethyltransferase MLL1: trx; [histone H3]-lysine4 N-trimethyltransferase MLL3: 128865738; [histone H3]-lysine9 N-trimethyltransferase SUV39H: 128865172; [histone H3]-lysine9 N-trimethyltransferase EHMT: G9a; [histone H3]-lysine4 N-trimethyltransferase SETD1: Set1; [histone H3]-lysine36 N-dimethyltransferase NSD2: NSD; [histone H3]-lysine4/36 N-trimethyltransferase SMYD: Smyd3; [histone H3]-lysine79 N-trimethyltransferase: gpp; [histone H4]-N-methyl-L-lysine20 N-methyltransferase: Hmt4-20 (128857046); [histone H3]-lysine27 N-trimethyltransferase EZH2: E(z); [histone H3]-lysine36 N-dimethyltransferase SETMAR: 128855284, 128857646, 128858158, 128868138; calmodulin-lysine N-methyltransferase: 128863573.
- Protein N6,N6-dimethyl-L-lysine <=> Protein N6,N6,N6-trimethyl-L-lysine. S-Adenosyl-L-methionine + Protein N6,N6-dimethyl-L-lysine <=> S-Adenosyl-L-homocysteine + Protein N6,N6,N6-trimethyl-L-lysine (R04867, EC 2.1.1.354, 2.1.1.355, 2.1.1.356, 2.1.1.360, 2.1.1.366, 2.1.1.60). Catalysed by [histone H3]-lysine4 N-trimethyltransferase ASH1L: ash1; [histone H3]-lysine4 N-trimethyltransferase MLL1: trx; [histone H3]-lysine4 N-trimethyltransferase MLL3: 128865738; [histone H3]-lysine9 N-trimethyltransferase SUV39H: 128865172; [histone H3]-lysine9 N-trimethyltransferase EHMT: G9a; [histone H3]-N6,N6-dimethyl-lysine9 N-methyltransferase: egg (128866265); [histone H3]-lysine4 N-trimethyltransferase SETD1: Set1; [histone H3]-lysine36 N-dimethyltransferase NSD2: NSD; [histone H3]-lysine4/36 N-trimethyltransferase SMYD: Smyd3; [histone H3]-lysine79 N-trimethyltransferase: gpp; [histone H3]-lysine27 N-trimethyltransferase EZH2: E(z); calmodulin-lysine N-methyltransferase: 128863573.
- Glutaminyl-tRNA <=> L-Glutamyl-tRNA(Gln). Glutaminyl-tRNA + L-Glutamate + Orthophosphate + ADP <=> L-Glutamyl-tRNA(Gln) + L-Glutamine + ATP + H2O (R03905, EC 6.3.5.7). Catalysed by aspartyl-tRNA(Asn)/glutamyl-tRNA(Gln) amidotransferase subunit A: GatA (128855903); aspartyl-tRNA(Asn)/glutamyl-tRNA(Gln) amidotransferase subunit B: GatB (128855169); aspartyl-tRNA(Asn)/glutamyl-tRNA(Gln) amidotransferase subunit C: GatC (128863404).
- 3-Hydroxyisovaleryl-CoA <=> 3-Methylcrotonyl-CoA. 3-Hydroxyisovaleryl-CoA <=> 3-Methylcrotonyl-CoA + H2O (R04137, EC 4.2.1.17). Catalysed by enoyl-CoA hydratase: Echs1; enoyl-CoA hydratase / long-chain 3-hydroxyacyl-CoA dehydrogenase: Mtpalpha.
- 2-Acyl-1-alkyl-sn-glycero-3-phosphate <=> 1-Alkyl-2-acylglycerol. 2-Acyl-1-alkyl-sn-glycero-3-phosphate + H2O <=> 1-Alkyl-2-acylglycerol + Orthophosphate (R04162, EC 3.1.3.4). Catalysed by phospholipid phosphatase: 128860602, 128860603, 128860604, 128862236, 128865682, 128867959.
- Globoside <=> alpha-D-Galactosyl-(1->4)-beta-D-galactosyl-(1->4)-beta-D-glucosyl-(1<->1)-ceramide. alpha-D-Galactosyl-(1->4)-beta-D-galactosyl-(1->4)-beta-D-glucosyl-(1<->1)-ceramide + N-Acetyl-D-galactosamine <=> Globoside + H2O (R04184, EC 3.2.1.52). Catalysed by hexosaminidase: Hexo2, Hexo1, 128861052, 128861287, 128864306.
- (2S,3S)-3-Hydroxy-2-methylbutanoyl-CoA <=> 2-Methylacetoacetyl-CoA. (2S,3S)-3-Hydroxy-2-methylbutanoyl-CoA + NAD+ <=> 2-Methylacetoacetyl-CoA + NADH + H+ (R04203, EC 1.1.1.178, 1.1.1.35). Catalysed by 3-hydroxyacyl-CoA dehydrogenase / 3-hydroxy-2-methylbutyryl-CoA dehydrogenase: scu (128856350).
- (2S,3S)-3-Hydroxy-2-methylbutanoyl-CoA <=> 2-Methylbut-2-enoyl-CoA. (2S,3S)-3-Hydroxy-2-methylbutanoyl-CoA <=> 2-Methylbut-2-enoyl-CoA + H2O (R04204, EC 4.2.1.17). Catalysed by enoyl-CoA hydratase: Echs1; enoyl-CoA hydratase / long-chain 3-hydroxyacyl-CoA dehydrogenase: Mtpalpha.
- 2-Methylbut-2-enoyl-CoA <=> (S)-2-Methylbutanoyl-CoA. (S)-2-Methylbutanoyl-CoA + Acceptor <=> 2-Methylbut-2-enoyl-CoA + Reduced acceptor (R03172, EC 1.3.8.1, 1.3.8.5, 1.3.8.7). Catalysed by butyryl-CoA dehydrogenase: Arc42; acyl-CoA dehydrogenase: 128859901, Mcad; short-chain 2-methylacyl-CoA dehydrogenase: 128860734.
- 2-Aminoethylphosphonate <=> CMP-2-aminoethylphosphonate. CTP + 2-Aminoethylphosphonate <=> Diphosphate + CMP-2-aminoethylphosphonate (R04247, EC 2.7.7.14). Catalysed by ethanolamine-phosphate cytidylyltransferase: Pect.
- CMP-2-aminoethylphosphonate <=> Diacylglyceryl-2-aminoethylphosphonate. CMP-2-aminoethylphosphonate + 1,2-Diacyl-sn-glycerol <=> CMP + Diacylglyceryl-2-aminoethylphosphonate (R04920, EC 2.7.8.1). Catalysed by ethanolaminephosphotransferase: 128863546, 128865126, bbc.
- O-1-Alk-1-enyl-2-acyl-sn-glycero-3-phosphoethanolamine <=> 1-Alkenyl-2-acylglycerol. O-1-Alk-1-enyl-2-acyl-sn-glycero-3-phosphoethanolamine + CMP <=> 1-Alkenyl-2-acylglycerol + CDP-ethanolamine (R07384, EC 2.7.8.1). Catalysed by ethanolaminephosphotransferase: 128863546, 128865126, bbc.
- O-1-Alk-1-enyl-2-acyl-sn-glycero-3-phosphoethanolamine <=> 2-Acyl-1-(1-alkenyl)-sn-glycero-3-phosphate. O-1-Alk-1-enyl-2-acyl-sn-glycero-3-phosphoethanolamine + H2O <=> 2-Acyl-1-(1-alkenyl)-sn-glycero-3-phosphate + Ethanolamine (R07385, EC 3.1.4.4). Catalysed by phospholipase D1/2: Pld.
- Phosphatidylinositol-3,4,5-trisphosphate <=> 1-Phosphatidyl-D-myo-inositol 4,5-bisphosphate. ATP + 1-Phosphatidyl-D-myo-inositol 4,5-bisphosphate <=> ADP + Phosphatidylinositol-3,4,5-trisphosphate (R04545, EC 2.7.1.153). Catalysed by phosphatidylinositol-4,5-bisphosphate 3-kinase catalytic subunit alpha/beta/delta: Pi3K92E (128856121).
- D-Galactosyl-N-acetyl-D-galactosaminyl-(N-acetylneuraminyl)-D-galactosyl-D-glucosylceramide <=> N-Acetyl-D-galactosaminyl-(N-acetylneuraminyl)-D-galactosyl-D-glucosylceramide. D-Galactosyl-N-acetyl-D-galactosaminyl-(N-acetylneuraminyl)-D-galactosyl-D-glucosylceramide + H2O <=> N-Acetyl-D-galactosaminyl-(N-acetylneuraminyl)-D-galactosyl-D-glucosylceramide + D-Galactose (R04633, EC 3.2.1.23). Catalysed by beta-galactosidase: 128865422, 128871713.
- N-Acetyl-D-galactosaminyl-(N-acetylneuraminyl)-D-galactosyl-D-glucosylceramide <=> GM3. N-Acetyl-D-galactosaminyl-(N-acetylneuraminyl)-D-galactosyl-D-glucosylceramide + H2O <=> GM3 + N-Acetyl-D-galactosamine (R04586, EC 3.2.1.52). Catalysed by hexosaminidase: Hexo2, Hexo1, 128861052, 128861287, 128864306.
- 5-Hydroxyindoleacetaldehyde <=> 5-Hydroxyindoleacetate. 5-Hydroxyindoleacetaldehyde + NAD+ + H2O <=> 5-Hydroxyindoleacetate + H+ + NADH (R04903, EC 1.2.1.3). Catalysed by aldehyde dehydrogenase (NAD+): 128855608, Aldh; aldehyde dehydrogenase family 7 member A1: Aldh7A1.
- 5-Hydroxykynurenamine <=> 4,6-Dihydroxyquinoline. 5-Hydroxykynurenamine + H2O + Oxygen <=> 4,6-Dihydroxyquinoline + Ammonia + Hydrogen peroxide + H2O (R04908, EC 1.4.3.4). Catalysed by monoamine oxidase: shps.
- 5-Hydroxykynurenamine <=> 5-Hydroxykynurenine. 5-Hydroxykynurenamine + CO2 <=> 5-Hydroxykynurenine (R04909, EC 4.1.1.28). Catalysed by aromatic-L-amino-acid/L-tryptophan decarboxylase: 128864253.
- Se-Methyl-L-selenocysteine <=> Methaneselenol. Se-Methyl-L-selenocysteine + H2O <=> Pyruvate + Ammonia + Methaneselenol (R09366, EC 4.4.1.1, 4.4.1.13). Catalysed by kynurenine---oxoglutarate transaminase / cysteine-S-conjugate beta-lyase / glutamine---phenylpyruvate transaminase: Kyat; cystathionine gamma-lyase: Cth.
- L-Selenocystathionine <=> Selenohomocysteine. L-Selenocystathionine + H2O <=> Selenohomocysteine + Ammonia + Pyruvate (R04941, EC 4.4.1.13). Catalysed by kynurenine---oxoglutarate transaminase / cysteine-S-conjugate beta-lyase / glutamine---phenylpyruvate transaminase: Kyat.
- L-Selenomethionine <=> Methaneselenol. L-Selenomethionine + H2O <=> Methaneselenol + Ammonia + 2-Oxobutanoate (R04770, EC 4.4.1.1). Catalysed by cystathionine gamma-lyase: Cth.
- L-Selenomethionine <=> Selenomethionyl-tRNA(Met). ATP + L-Selenomethionine + tRNA(Met) <=> AMP + Diphosphate + Selenomethionyl-tRNA(Met) (R04773, EC 6.1.1.10). Catalysed by methionyl-tRNA synthetase: MetRS-m (128855772), MetRS (128866771).
- D-Urobilinogen <=> Bilirubin beta-diglucuronide. Bilirubin beta-diglucuronide + 2 H2O + 3 Reduced acceptor <=> D-Urobilinogen + 2 D-Glucuronate + 3 Acceptor (R04979, EC 3.2.1.31). Catalysed by beta-glucuronidase: 128868311, 128868312.
- GA1 <=> GA2. GA1 + H2O <=> GA2 + D-Galactose (R05112, EC 3.2.1.23). Catalysed by beta-galactosidase: 128865422, 128871713.
- GA2 <=> Lactosylceramide. GA2 + H2O <=> Lactosylceramide + N-Acetyl-D-galactosamine (R03492, EC 3.2.1.52). Catalysed by hexosaminidase: Hexo2, Hexo1, 128861052, 128861287, 128864306.
- trans-3-Chloroacrylic acid <=> trans-3-Chloroallyl aldehyde. trans-3-Chloroallyl aldehyde + H2O <=> trans-3-Chloroacrylic acid + 2 H+ (R05237, EC 1.2.1.3). Catalysed by aldehyde dehydrogenase (NAD+): 128855608, Aldh.
- trans-3-Chloroallyl aldehyde <=> trans-3-Chloro-2-propene-1-ol. trans-3-Chloro-2-propene-1-ol + NAD+ <=> trans-3-Chloroallyl aldehyde + NADH + H+ (R05233, EC 1.1.1.1). Catalysed by alcohol dehydrogenase: 128855490, 128859847, 128859858, 128860275, 128863061; S-(hydroxymethyl)glutathione dehydrogenase / alcohol dehydrogenase: Fdh.
- cis-3-Chloroacrylic acid <=> cis-3-Chloroallyl aldehyde. cis-3-Chloroallyl aldehyde + H2O <=> cis-3-Chloroacrylic acid + 2 H+ (R05238, EC 1.2.1.3). Catalysed by aldehyde dehydrogenase (NAD+): 128855608, Aldh.
- cis-3-Chloroallyl aldehyde <=> cis-3-Chloro-2-propene-1-ol. cis-3-Chloro-2-propene-1-ol + NAD+ <=> cis-3-Chloroallyl aldehyde + NADH + H+ (R05234, EC 1.1.1.1). Catalysed by alcohol dehydrogenase: 128855490, 128859847, 128859858, 128860275, 128863061; S-(hydroxymethyl)glutathione dehydrogenase / alcohol dehydrogenase: Fdh.
- Chloroacetic acid <=> Chloroacetaldehyde. Chloroacetaldehyde + NAD+ + H2O <=> Chloroacetic acid + NADH + H+ (R05286, EC 1.2.1.3). Catalysed by aldehyde dehydrogenase (NAD+): 128855608, Aldh.
- Reduced riboflavin <=> Riboflavin. Reduced riboflavin + NADP+ <=> Riboflavin + NADPH + H+ (R05707, EC 1.5.1.30). Catalysed by biliverdin reductase / flavin reductase: 128854877.
- 1-Phosphatidyl-1D-myo-inositol 3,5-bisphosphate <=> 1-Phosphatidyl-1D-myo-inositol 3-phosphate. ATP + 1-Phosphatidyl-1D-myo-inositol 3-phosphate <=> ADP + 1-Phosphatidyl-1D-myo-inositol 3,5-bisphosphate (R05802, EC 2.7.1.150). Catalysed by 1-phosphatidylinositol-3-phosphate 5-kinase: fab1 (128867710).
- Forssman antigen <=> Globoside. H2O + Forssman antigen <=> N-Acetyl-D-galactosamine + Globoside (R05966, EC 3.2.1.49). Catalysed by alpha-N-acetylgalactosaminidase: 128868204.
- L-Allothreonine <=> Glycine. L-Allothreonine <=> Glycine + Acetaldehyde (R06171, EC 4.1.2.48). Catalysed by threonine aldolase: 128854712.
- 1-(1-Alkenyl)-sn-glycero-3-phosphoethanolamine <=> O-1-Alk-1-enyl-2-acyl-sn-glycero-3-phosphoethanolamine. O-1-Alk-1-enyl-2-acyl-sn-glycero-3-phosphoethanolamine + H2O <=> 1-(1-Alkenyl)-sn-glycero-3-phosphoethanolamine + Carboxylate (R07379, EC 3.1.1.4). Catalysed by secretory phospholipase A2: 128854825, 128858739, GIIIspla2, GXIVsPLA2, sPLA2; calcium-independent phospholipase A2: iPLA2-VIA.
- 9-cis-Retinol <=> 9-cis-Retinal. 9-cis-Retinol + NADP+ <=> 9-cis-Retinal + NADPH + H+ (R08383, EC 1.1.1.-). Catalysed by dehydrogenase/reductase SDR family member 4: Dhrs4.
- N-Acetyl-D-galactosamine <=> N-Acetyl-alpha-D-galactosamine 1-phosphate. N-Acetyl-D-galactosamine + ATP <=> N-Acetyl-alpha-D-galactosamine 1-phosphate + ADP (R08967, EC 2.7.1.157). Catalysed by N-acetylgalactosamine kinase: Galk (128862117).
- FADH2 <=> FAD. FAD + NADPH + H+ <=> FADH2 + NADP+ (R09520, EC 1.5.1.30). Catalysed by biliverdin reductase / flavin reductase: 128854877.
- Phosphatidylinositol-3,4,5-trisphosphate <=> 1-Phosphatidyl-1D-myo-inositol 3,4-bisphosphate. Phosphatidylinositol-3,4,5-trisphosphate + H2O <=> 1-Phosphatidyl-1D-myo-inositol 3,4-bisphosphate + Orthophosphate (R09827, EC 3.1.3.36). Catalysed by inositol polyphosphate 5-phosphatase INPP5B/F: Ocrl; inositol polyphosphate 5-phosphatase INPP5E: INPP5E; synaptojanin: Synj.
- Leukotriene C4 <=> Leukotriene D4. Leukotriene C4 + H2O <=> Leukotriene D4 + L-Glutamate (R09875, EC 3.4.19.14). Catalysed by gamma-glutamyltranspeptidase / glutathione hydrolase / leukotriene-C4 hydrolase: 128856800, 128858227, 128858229, 128858687.
- 2,3-Epoxymenaquinone <=> Menaquinol. 2,3-Epoxymenaquinone + Gla protein + H2O <=> Menaquinol + Gla protein precursor + CO2 + Oxygen (R09991, EC 4.1.1.90). Catalysed by vitamin K-dependent gamma-carboxylase: 128860241.
- 2,3-Epoxymenaquinone <=> Menaquinone. 2,3-Epoxymenaquinone + Dithiothreitol <=> Menaquinone + Oxidized dithiothreitol + H2O (R09992, EC 1.17.4.4). Catalysed by vitamin-K-epoxide reductase (warfarin-sensitive): Vkor.
- Very-long-chain (3R)-3-hydroxyacyl-CoA <=> Very-long-chain 3-oxoacyl-CoA. Very-long-chain (3R)-3-hydroxyacyl-CoA + NADP+ <=> Very-long-chain 3-oxoacyl-CoA + NADPH + H+ (R10826, EC 1.1.1.330). Catalysed by 17beta-estradiol 17-dehydrogenase / very-long-chain 3-oxoacyl-CoA reductase: spidey.
- Very-long-chain (3R)-3-hydroxyacyl-CoA <=> Very-long-chain trans-2,3-dehydroacyl-CoA. Very-long-chain (3R)-3-hydroxyacyl-CoA <=> Very-long-chain trans-2,3-dehydroacyl-CoA + H2O (R10827, EC 4.2.1.134). Catalysed by very-long-chain (3R)-3-hydroxyacyl-CoA dehydratase: Hacd1 (128863852), Hacd2 (128863855).
- 1-Phosphatidyl-1D-myo-inositol 3,5-bisphosphate <=> 1-Phosphatidyl-1D-myo-inositol 5-phosphate. 1-Phosphatidyl-1D-myo-inositol 3,5-bisphosphate + H2O <=> 1-Phosphatidyl-1D-myo-inositol 5-phosphate + Orthophosphate (R10928, EC 3.1.3.95). Catalysed by myotubularin-related protein 1/2: mtm (128862682); myotubularin-related protein 3/4: 128857358; myotubularin-related protein 6/7/8: Mtmr6 (128868492); myotubularin-related protein 14: EDTP (128866159).
- (S)-2-Aminobutanoate <=> 2-Oxobutanoate. (S)-2-Aminobutanoate + 2-Oxoglutarate <=> 2-Oxobutanoate + L-Glutamate (R10991, EC 2.6.1.42). Catalysed by branched-chain amino acid aminotransferase: Bcat.
- (S)-2-Aminobutanoate <=> 2-Oxobutanoate. L-Alanine + 2-Oxobutanoate <=> Pyruvate + (S)-2-Aminobutanoate (R10992, EC 2.6.1.44). Catalysed by alanine-glyoxylate transaminase / (R)-3-amino-2-methylpropionate-pyruvate transaminase: 128860585.
- (S)-2-Aminobutanoate <=> gamma-L-Glutamyl-L-2-aminobutyrate. ATP + L-Glutamate + (S)-2-Aminobutanoate <=> ADP + Orthophosphate + gamma-L-Glutamyl-L-2-aminobutyrate (R10993, EC 6.3.2.2). Catalysed by glutamate---cysteine ligase catalytic subunit: Gclc; glutamate---cysteine ligase regulatory subunit: Gclm.
- gamma-L-Glutamyl-L-2-aminobutyrate <=> Ophthalmate. ATP + gamma-L-Glutamyl-L-2-aminobutyrate + Glycine <=> ADP + Orthophosphate + Ophthalmate (R10994, EC 6.3.2.3). Catalysed by glutathione synthase: 128858531.
- 1-Phosphatidyl-1D-myo-inositol 3,5-bisphosphate <=> 1-Phosphatidyl-1D-myo-inositol 3-phosphate. 1-Phosphatidyl-1D-myo-inositol 3,5-bisphosphate + H2O <=> 1-Phosphatidyl-1D-myo-inositol 3-phosphate + Orthophosphate (R12124, EC 3.1.3.-). Catalysed by phosphatidylinositol 3,5-bisphosphate 5-phosphatase: FIG4 (128863049).
- Polyprenol <=> Dolichol. Dolichol + NADP+ <=> Polyprenol + NADPH + H+ (R12299, EC 1.3.1.94). Catalysed by 3-oxo-5-alpha-steroid 4-dehydrogenase 3 / polyprenol reductase: 128865040.
- Dolichol <=> Dolichyl phosphate. CTP + Dolichol <=> CDP + Dolichyl phosphate (R01018, EC 2.7.1.108). Catalysed by dolichol kinase: Dolk (128868051).
- Dolichal <=> ditrans,polycis-Polyprenal. Dolichal + NADP+ <=> ditrans,polycis-Polyprenal + NADPH + H+ (R13444, EC 1.3.1.94). Catalysed by 3-oxo-5-alpha-steroid 4-dehydrogenase 3 / polyprenol reductase: 128865040.
- C22972 <=> C22966 + Hexadecanoic acid. C22972 + H2O <=> C22966 + Hexadecanoic acid (R12687, EC 3.-.-.-). Catalysed by GPI inositol-deacylase: 128858548.
- C22966 <=> C22967. C22966 + H2O <=> C22967 + Unsaturated fatty acid (R13395, EC 3.1.1.-). Catalysed by post-GPI attachment to proteins factor 3: PGAP3.
- Acyl-[acyl-carrier protein] + Malonyl-[acyl-carrier protein] <=> 3-Oxoacyl-[acyl-carrier protein] + CO2 + Acyl-carrier protein (R02768, EC 2.3.1.179). Catalysed by 3-oxoacyl-[acyl-carrier-protein] synthase II: 128855119.

[Other genes on the map]
- 128856321: cytochrome b-c1 complex subunit Rieske, mitochondrial-like [K00411; EC 7.1.1.8]
- RFeSP (128862874): cytochrome b-c1 complex subunit Rieske, mitochondrial [K00411; EC 7.1.1.8]
- Cyt-c1 (128862420): cytochrome c1, heme protein, mitochondrial [K00413]
- UQCR-C2 (128859773): cytochrome b-c1 complex subunit 2, mitochondrial [K00415]
- UQCR-11 (128866632): cytochrome b-c1 complex subunit 6, mitochondrial [K00416]
- UQCR-14 (128857902): cytochrome b-c1 complex subunit 7 [K00417]
- UQCR-Q (128861643): cytochrome b-c1 complex subunit 8 [K00418]
- ox (128868890): cytochrome b-c1 complex subunit 9 [K00419]
- UQCR-6.4 (128865948): uncharacterized protein LOC128865948 [K00420]
- 128854795: acyl-CoA Delta-9 desaturase [K00507; EC 1.14.19.1]
- 128855899: acyl-CoA Delta-9 desaturase-like [K00507; EC 1.14.19.1]
- 128856023: acyl-CoA Delta-9 desaturase-like [K00507; EC 1.14.19.1]
- 128856084: acyl-CoA Delta-9 desaturase [K00507; EC 1.14.19.1]
- 128856085: acyl-CoA Delta-9 desaturase [K00507; EC 1.14.19.1]
- 128856086: acyl-CoA Delta-9 desaturase [K00507; EC 1.14.19.1]
- Hsepi (128866990): D-glucuronyl C5-epimerase B [K01793; EC 5.1.3.17]
- ATPsynB (128859597): ATP synthase subunit b, mitochondrial [K02127]
- ATPsynC (128854747): ATP synthase lipid-binding protein, mitochondrial [K02128]
- ATPsynE (128855107): ATP synthase subunit e, mitochondrial [K02129]
- ATPsynF (128866494): putative ATP synthase subunit f, mitochondrial [K02130]
- ATPsynCF6 (128855443): ATP synthase-coupling factor 6, mitochondrial [K02131]
- blw (128866580): ATP synthase subunit alpha, mitochondrial [K02132]
- 128856128: ATP synthase subunit beta, mitochondrial-like [K02133; EC 7.1.2.2]
- ATPsynbeta (128869164): ATP synthase subunit beta, mitochondrial [K02133; EC 7.1.2.2]
- 128869185: ATP synthase subunit beta, mitochondrial [K02133; EC 7.1.2.2]
- ATPsyndelta (128856775): ATP synthase subunit delta, mitochondrial [K02134]
- sun (128857769): protein stunted isoform X1 [K02135]
- ATPsyngamma (128857031): ATP synthase subunit gamma, mitochondrial [K02136]
- ATPsynO (128862781): ATP synthase subunit O, mitochondrial [K02137]
- ATPsynD (128860578): ATP synthase subunit d, mitochondrial [K02138]
- ATPsynG (128858951): ATP synthase subunit g, mitochondrial [K02140]
- VhaSFD (128865255): V-type proton ATPase subunit H isoform X1 [K02144]
- 128863000: V-type proton ATPase catalytic subunit A [K02145; EC 7.1.2.2]
- 128863551: V-type proton ATPase catalytic subunit A [K02145; EC 7.1.2.2]
- 128864283: V-type proton ATPase catalytic subunit A-like [K02145; EC 7.1.2.2]
- VhaAC39-1 (128857013): V-type proton ATPase subunit d 1 [K02146]
- Vha55 (128854817): V-type proton ATPase subunit B [K02147]
- Vha44 (128868205): V-type proton ATPase subunit C isoform X1 [K02148]
- Vha36-3 (128859074): V-type proton ATPase subunit D 1 [K02149]
- 128860642: V-type proton ATPase subunit D 2-like [K02149]
- Vha26 (128871566): V-type proton ATPase subunit E [K02150]
- Vha14-1 (128866633): V-type proton ATPase subunit F 1 [K02151]
- 128866779: V-type proton ATPase subunit F-like [K02151]
- Vha13 (128856938): V-type proton ATPase subunit G [K02152]
- 128859017: V-type proton ATPase subunit G-like [K02152]
- 128861903: probable V-type proton ATPase subunit G [K02152]
- VhaM9.7-a (128857357): V-type proton ATPase subunit e [K02153]
- VhaM9.7-b (128862207): V-type proton ATPase subunit e [K02153]
- Vha100-1 (128855328): V-type proton ATPase 116 kDa subunit a 1 isoform X1 [K02154]
- 128856048: V-type proton ATPase 116 kDa subunit a 1-like [K02154]
- 128856049: V-type proton ATPase 116 kDa subunit a 1-like [K02154]
- 128856050: V-type proton ATPase 116 kDa subunit a1-like [K02154]
- 128864299: V-type proton ATPase 116 kDa subunit a 1-like [K02154]
- Vha100-3 (128867770): V-type proton ATPase 116 kDa subunit a 1 [K02154]
- Vha16-1 (128868111): V-type proton ATPase 16 kDa proteolipid subunit c [K02155]
- Cox11 (128860134): cytochrome c oxidase assembly protein COX11, mitochondrial [K02258]
- Cox17 (128858629): cytochrome c oxidase copper chaperone [K02260]
- 128856568: cytochrome c oxidase subunit 4 isoform 1, mitochondrial-like [K02263]
- COX4 (128864264): cytochrome c oxidase subunit 4 isoform 1, mitochondrial [K02263]
- 128871648: cytochrome c oxidase subunit 5A, mitochondrial-like [K02264]
- 128871649: cytochrome c oxidase subunit 5A, mitochondrial-like [K02264]
- 128863356: cytochrome c oxidase subunit 5B, mitochondrial-like [K02265]
- 128863357: cytochrome c oxidase subunit 5B, mitochondrial-like [K02265]
- 128860374: cytochrome c oxidase subunit 6A, mitochondrial-like [K02266]
- levy (128868885): cytochrome c oxidase subunit 6A1, mitochondrial [K02266]
- 128857283: uncharacterized protein LOC128857283 [K02267]
- COX6CL (128856516): cytochrome c oxidase subunit 6C [K02268]
- cype (128863678): cytochrome c oxidase subunit 6C-1 [K02268]
- 128855556: cytochrome c oxidase subunit 7A-related protein, mitochondrial-like [K02270]
- COX7A (128855557): cytochrome c oxidase subunit 7A, mitochondrial [K02270]
- 128867525: cytochrome c oxidase subunit 7C, mitochondrial-like [K02272]
- COX8 (128860498): uncharacterized protein LOC128860498 [K02273]
- Oscillin (128863540): glucosamine-6-phosphate isomerase isoform X1 [K02564; EC 3.5.99.6]
- sfl (128861275): bifunctional heparan sulfate N-deacetylase/N-sulfotransferase [K02577; EC 3.5.1.-, 2.8.2.8]
- 128859618: acetyl-coenzyme A transporter 1 [K03372; EC 2.3.1.-]
- VhaPPA1-1 (128870584): V-type proton ATPase 21 kDa proteolipid subunit c'' [K03661]
- 128864552: V-type proton ATPase subunit S1-like [K03662]
- VhaAC45 (128867497): V-type proton ATPase subunit S1 [K03662]
- ND-18 (128859246): NADH dehydrogenase [ubiquinone] iron-sulfur protein 4, mitochondrial [K03937]
- ND-15 (128865073): NADH dehydrogenase [ubiquinone] iron-sulfur protein 5 [K03938]
- ND-13A (128863297): NADH dehydrogenase [ubiquinone] iron-sulfur protein 6, mitochondrial [K03939]
- 128864827: probable NADH dehydrogenase [ubiquinone] iron-sulfur protein 6, mitochondrial [K03939]
- ND-MWFE (128868598): uncharacterized protein LOC128868598 [K03945]
- ND-B8 (128865378): NADH dehydrogenase [ubiquinone] 1 alpha subcomplex subunit 2 [K03946]
- ND-MLRQ (128866480): cytochrome c oxidase subunit NDUFA4 [K03948]
- ND-13B (128858569): NADH dehydrogenase [ubiquinone] 1 alpha subcomplex subunit 5 isoform X1 [K03949]
- ND-B14 (128867887): NADH dehydrogenase [ubiquinone] 1 alpha subcomplex subunit 6 [K03950]
- ND-B14.5A (128859105): NADH dehydrogenase [ubiquinone] 1 alpha subcomplex subunit 7 [K03951]
- ND-19 (128865788): NADH dehydrogenase [ubiquinone] 1 alpha subcomplex subunit 8 [K03952]
- ND-39 (128860083): NADH dehydrogenase [ubiquinone] 1 alpha subcomplex subunit 9, mitochondrial [K03953]
- ND-42 (128859356): NADH dehydrogenase [ubiquinone] 1 alpha subcomplex subunit 10, mitochondrial [K03954]
- ND-ACP (128862202): acyl carrier protein, mitochondrial isoform X1 [K03955]
- ND-B14.7 (128866195): NADH dehydrogenase [ubiquinone] 1 alpha subcomplex subunit 11 [K03956]
- ND-MNLL (128856632): NADH dehydrogenase [ubiquinone] 1 beta subcomplex subunit 1 [K03957]
- 128864262: NADH dehydrogenase [ubiquinone] 1 beta subcomplex subunit 2, mitochondrial-like [K03958]
- ND-B12 (128866274): NADH dehydrogenase [ubiquinone] 1 beta subcomplex subunit 3 [K03959]
- ND-B15 (128865999): uncharacterized protein LOC128865999 [K03960]
- ND-SGDH (128861345): NADH dehydrogenase [ubiquinone] 1 beta subcomplex subunit 5, mitochondrial [K03961]
- ND-B17 (128864998): uncharacterized protein LOC128864998 [K03962]
- ND-B18 (128857787): NADH dehydrogenase [ubiquinone] 1 beta subcomplex subunit 7 [K03963]
- ND-ASHI (128856674): NADH dehydrogenase [ubiquinone] 1 beta subcomplex subunit 8, mitochondrial [K03964]
- ND-B22 (128863337): NADH dehydrogenase [ubiquinone] 1 beta subcomplex subunit 9 [K03965]
- ND-PDSW (128863590): NADH dehydrogenase [ubiquinone] 1 beta subcomplex subunit 10 [K03966]
- ND-B14.5B (128863561): NADH dehydrogenase [ubiquinone] 1 subunit C2 [K03968]
- GAA1 (128858433): glycosylphosphatidylinositol anchor attachment 1 protein [K05289]
- PIG-K (128858865): putative GPI-anchor transamidase isoform X1 [K05290]
- PIG-T (128857159): GPI transamidase component PIG-T [K05292]
- PIG-U (128862861): phosphatidylinositol glycan anchor biosynthesis class U protein [K05293]
- 128863591: cytochrome c-like [K08738]
- Cyt-c-p (128863930): cytochrome c-2 [K08738]
- 128866592: cytochrome c-2-like [K08738]
- NP15.6 (128855905): NADH dehydrogenase [ubiquinone] 1 beta subcomplex subunit 11, mitochondrial [K11351]
- ND-B17.2 (128864184): probable NADH dehydrogenase [ubiquinone] 1 alpha subcomplex subunit 12 [K11352]
- ND-B16.6 (128859326): NADH dehydrogenase [ubiquinone] 1 alpha subcomplex subunit 13 [K11353]
- 128866316: cytochrome P450 307a1-like isoform X1 [K14939]
- Pfrx (128858680): 6-phosphofructo-2-kinase/fructose-2, 6-bisphosphatase 1 [K19029; EC 2.7.1.105, 3.1.3.46]
- Tdc2 (128868026): tyrosine decarboxylase [K22329; EC 4.1.1.25]
- 128855202: fumarylacetoacetate hydrolase domain-containing protein 2 [K29029; EC 5.3.2.2]

The pathway described above: Metabolic pathways - Anastrepha ludens (Mexican fruit fly)
KEGG pathway alud01100

[Modules complete in this genome]
- Serine biosynthesis, glycerate-3P => serine (M00020)
- GABA (gamma-Aminobutyrate) shunt (M00027)
- C10-C20 isoprenoid biosynthesis, non-plant eukaryotes (M00367)
- Methionine degradation (M00035)
- Ubiquinone biosynthesis, eukaryotes, 4-hydroxybenzoate + polyprenyl-PP => ubiquinone (M00128)
- Pyrimidine degradation, uracil => beta-alanine, thymine => 3-aminoisobutanoate (M00046)
- De novo purine biosynthesis, PRPP + glutamine => IMP (M00048)
- Adenine ribonucleotide biosynthesis, IMP => ADP,ATP (M00049)
- Guanine ribonucleotide biosynthesis, IMP => GDP,GTP (M00050)
- Pyrimidine ribonucleotide biosynthesis, UMP => UDP/UTP,CDP/CTP (M00052)
- Inositol phosphate metabolism, PI=> PIP2 => Ins(1,4,5)P3 => Ins(1,3,4,5)P4 (M00130)
- Inositol phosphate metabolism, Ins(1,3,4,5)P4 => Ins(1,3,4)P3 => myo-inositol (M00131)
- Polyamine biosynthesis, arginine => ornithine => putrescine (M00134)
- Deoxyribonucleotide biosynthesis, ADP/GDP/CDP/UDP => dATP/dGTP/dCTP/dUTP (M00053)
- Methionine salvage pathway (M00034)
- Leucine degradation, leucine => acetoacetate + acetyl-CoA (M00036)
- beta-Oxidation, acyl-CoA synthesis (M00086)
- C1-unit interconversion, eukaryotes (M00141)
- N-glycan precursor biosynthesis (M00055)
- Glycosaminoglycan biosynthesis, linkage tetrasaccharide (M00057)
- Glycosaminoglycan biosynthesis, heparan sulfate backbone (M00059)
- Cysteine biosynthesis, homocysteine + serine => cysteine (M00338)
- Tyrosine degradation, tyrosine => homogentisate (M00044)
- NADH dehydrogenase (ubiquinone) Fe-S protein/flavoprotein complex, mitochondria (M00143)
- Succinate dehydrogenase (ubiquinone) (M00148)
- Citrate cycle, first carbon oxidation, oxaloacetate => 2-oxoglutarate (M00010)
- Citrate cycle, second carbon oxidation, 2-oxoglutarate => oxaloacetate (M00011)
- Glycolysis, core module involving three-carbon compounds (M00002)
- Gluconeogenesis, oxaloacetate => fructose-6P (M00003)
- Pentose phosphate pathway (Pentose phosphate cycle) (M00004)
- PRPP biosynthesis, ribose-5P => PRPP (M00005)
- Pentose phosphate pathway, oxidative phase, glucose-6P => ribulose-5P (M00006)
- Glycolysis (Embden-Meyerhof pathway), glucose => pyruvate (M00001)
- Glutathione biosynthesis, glutamate => glutathione (M00118)
- Fatty acid elongation in endoplasmic reticulum (M00415)
- Pentose phosphate pathway, non-oxidative phase, fructose-6P => ribose-5P (M00007)
- Citrate cycle (TCA cycle, Krebs cycle) (M00009)
- Malonate semialdehyde pathway, propanoyl-CoA => acetyl-CoA (M00013)
- Glucuronate pathway (uronate pathway) (M00014)
- Proline biosynthesis, glutamate => proline (M00015)
- Coenzyme A biosynthesis, pantothenate => CoA (M00120)
- C5 isoprenoid biosynthesis, mevalonate pathway (M00095)
- Sphingosine biosynthesis (M00099)
- Sphingosine degradation (M00100)
- UDP-Glc biosynthesis, Glc => UDP-Glc (M00549)
- Glycine cleavage system (M00621)
- Galactose degradation, Leloir pathway, galactose => alpha-D-glucose-1P (M00632)
- UDP-Gal biosynthesis, Gal => UDP-Gal (M00554)
- N-glycosylation by oligosaccharyltransferase (M00072)
- N-glycan precursor trimming (M00073)
- V-type ATPase, eukaryotes (M00160)
- Fatty acid biosynthesis, initiation (M00082)
- Fatty acid biosynthesis, elongation (M00083)
- Pyruvate oxidation, pyruvate => acetyl-CoA (M00307)
- Fatty acid elongation in mitochondria (M00085)
- beta-Oxidation (M00087)
- Triacylglycerol biosynthesis (M00089)
- Phosphatidylethanolamine (PE) biosynthesis, ethanolamine => PE (M00092)
- Ceramide biosynthesis (M00094)
- beta-Oxidation, peroxisome, VLCFA (M00861)
- Heme biosynthesis, animals and fungi, glycine => heme (M00868)
- Tetrahydrobiopterin biosynthesis, GTP => BH4 (M00842)
- Glycogen degradation, glycogen => glucose-6P (M00855)
- Glycogen biosynthesis, glucose-1P => glycogen/starch (M00854)
- Lipoic acid biosynthesis, eukaryotes, octanoyl-ACP => dihydrolipoyl-H (M00882)
- Lipoic acid biosynthesis, animals and bacteria, octanoyl-ACP => dihydrolipoyl-H => dihydrolipoyl-E2 (M00883)
- Molybdenum cofactor biosynthesis, GTP => molybdenum cofactor (M00880)
- UDP-GlcNAc biosynthesis, eukaryotes, Fru-6P => UDP-GlcNAc (M00892)
- Pyrimidine deoxyribonucleotide biosynthesis, UDP => dTTP (M00938)
- Proline degradation, proline => glutamate (M00970)
- Proline metabolism (M00972)
- Guanine ribonucleotide degradation, GMP => Urate (M00959)
- Adenine ribonucleotide degradation, AMP => Urate (M00958)
- GDP-L-Fuc biosynthesis, GDP-Man => GDP-L-Fuc (M01016)
- GPI-anchor remodeling (M00983)
- Molting hormone biosynthesis, insects, 2,22,25-trideoxyecdysone => ecdysone => 20-hydroxyecdysone (M01013)
- UDP-GlcNAc biosynthesis, GlcNAc => UDP-GlcNAc (M01003)
- GDP-Man biosynthesis, Man => GDP-Man (M01015)
- GDP-Man biosynthesis, Fru-6P => GDP-Man (M01000)
